Lactobacillus rhamnosus strain WQ2 (Tjmoutinho/Lactobacillus): Cysteine and methionine metabolism
Organism: Lacticaseibacillus rhamnosus
9 reactions and 12 genes.
The model file names no subsystems; reactions are grouped by the subsystem or pathway that their identifiers have in BiGG, VMH, KEGG or MetaCyc, so a group may be only a fragment of its pathway.

1. Methylthioadenosine methylthioribohydrolase, EC 3.2.2.16, 3.2.2.9
   H2O + 5-Methylthioadenosine <-> Adenine + 5-Methylthio-D-ribose  (cytosol)
   Genes: 47715_._249_._peg_._878 and 47715_._249_._peg_._878

2. S-Adenosyl-L-homocysteine homocysteinylribohydrolase, EC 3.2.2.9
   H2O + S-Adenosyl-homocysteine <-> Adenine + S-Ribosylhomocysteine  (cytosol)
   Genes: 47715_._249_._peg_._878 and 47715_._249_._peg_._878

3. 5-Methyltetrahydropteroyltri-L-glutamate:L-homocysteine S-methyltransferase, EC 2.1.1.14
   Homocysteine + 5-Methyltetrahydropteroyltri-L-glutamate <-> L-Methionine + Tetrahydropteroyltri-L-glutamate  (cytosol)
   Genes: 47715_._249_._peg_._137

4. ATP:L-methionine S-adenosyltransferase, EC 2.5.1.6
   H2O + ATP + L-Methionine -> Phosphate + PPi + S-Adenosyl-L-methionine + H+  (cytosol)
   Genes: 47715_._249_._peg_._382

5. 2-keto-4-methylthiobutyrate transamination, EC 2.6.1.5, 2.6.1.57
   L-Glutamate + 4-methylthio 2-oxobutyrate <-> 2-Oxoglutarate + L-Methionine  (cytosol)
   Genes: 47715_._249_._peg_._2567

6. 3-Mercaptolactate:NAD+ oxidoreductase, EC 1.1.1.27
   NAD + 3-Mercaptolactate <-> NADH + H+ + Mercaptopyruvate  (cytosol)
   Genes: 47715_._249_._peg_._149 or 47715_._249_._peg_._2142 or 47715_._249_._peg_._2214 or 47715_._249_._peg_._903

7. Succinyl-CoA:L-homoserine O-succinyltransferase, EC 2.3.1.46
   Succinyl-CoA + L-Homoserine -> CoA + O-Succinyl-L-homoserine  (cytosol)
   Genes: 47715_._249_._peg_._108

8. O3-acetyl-L-serine:hydrogen-sulfide 2-amino-2-carboxyethyltransferase, EC 2.5.1.47, 2.5.1.65
   H2S + O-Acetyl-L-serine -> Acetate + L-Cysteine  (cytosol)
   Genes: 47715_._249_._peg_._109

9. L-Cysteine hydrogen-sulfide-lyase (deaminating; pyruvate-forming), EC 4.1.99.1, 4.4.1.1, 4.4.1.28
   H2O + L-Cysteine -> NH3 + Pyruvate + H+ + H2S  (cytosol)
   Genes: 47715_._249_._peg_._112 or 47715_._249_._peg_._397